Organism: Bacteroides sp. 4_3_47FAA
Category: Metabolite Pathway / Metabolic
Propagated by homology from SMP0290490

Summary:
The benzoate degradation pathway involves the conversion of benzoate into intermediates that can enter central metabolic pathways such as the TCA cycle. This process is mediated by the catBCIJFD operon, which encodes enzymes responsible for the ortho-cleavage pathway of catechol, a key intermediate in benzoate catabolism. The catBCIJFD operon is made up of 6 genes (catB, catC, catI, catJ, catF and catD). It is regulated by two genes outside of the operon - CatM and an adjacent gene, benM, which encode LysR-type transcriptional regulators that can act both as activators and repressors of the catBCIJFD operon. cis,cis-muconate (CCM), produced from catechol ring cleavage, interacts with the LysR-type transcriptional regulator, to activate expression catBCIJFD operon. catB encodes Muconate cycloisomerase 1, an enzyme that converts cis,cis-muconate (a product of catechol cleavage) into muconolactone, catC encodes Muconolactone Delta-isomerase, which converts muconolactone into beta-ketoadipate enol-lactone, catD encodes β-ketoadipate enol-lactone hydrolase II also referred to as 3-oxoadipate enol-lactonase 2, which catalyzes the formation of beta-ketoadipate from beta-ketoadipate enol-lactone, catI and catJ encode 3-oxoadipate CoA-transferase subunit A and 3-oxoadipate CoA-transferase subunit B, which catalyze conversion of beta-ketoadipate to beta-ketoadipyl-CoA and lastly, catF encodes Beta-ketoadipyl-CoA thiolase, which converts beta-ketoadipyl-CoA into Succinyl-CoA and Acetyl-CoA which can then enter the TCA cycle.

Pathway: Benzoate degradation (catBCIJFD Operon activation) (SMP0646699)